Pathway: Arginine and proline metabolism - Candidate division TM6 bacterium GW2011_GWF2_28_16
KEGG pathway tmg00330
Organism: Candidate division TM6 bacterium GW2011_GWF2_28_16 (Prokaryotes > Bacteria > Bacteria incertae sedis > Bacteria candidate phyla)
Genes are placed on KEGG's reference pathway by orthology. The organism may not use every step.
Only part of this genome's gene assignments is listed here.
Class: Metabolism > Amino acid metabolism

## Reactions
- L-Arginine => L-Ornithine. L-Arginine + H2O <=> L-Ornithine + Urea (R00551, EC 3.5.3.1). Catalysed by arginase: US01_C0001G0348.
